Cardiolipin Biosynthesis CL(14:0/16:0/a-21:0/24:0) (SMP0274401)

Organism: Mus musculus
Category: Metabolite Pathway / Metabolic

Description:
Cardiolipin (CL) is an important component of the inner mitochondrial membrane where it constitutes about 20% of the total lipid composition. It is essential for the optimal function of numerous enzymes that are involved in mitochondrial energy metabolism (Wikipedia). Cardiolipin biosynthesis occurs mainly in the mitochondria, but there also exists an alternative synthesis route for CDP-diacylglycerol that takes place in the endoplasmic reticulum. This second route may supplement this pathway. All membrane-localized enzymes are coloured dark green in the image. First, dihydroxyacetone phosphate (or glycerone phosphate) from glycolysis is used by the cytosolic enzyme glycerol-3-phosphate dehydrogenase [NAD(+)] to synthesize sn-glycerol 3-phosphate. Second, the mitochondrial outer membrane enzyme glycerol-3-phosphate acyltransferase esterifies an acyl-group to the sn-1 position of sn-glycerol 3-phosphate to form 1-acyl-sn-glycerol 3-phosphate (lysophosphatidic acid or LPA). Third, the enzyme 1-acyl-sn-glycerol-3-phosphate acyltransferase converts LPA into phosphatidic acid (PA or 1,2-diacyl-sn-glycerol 3-phosphate) by esterifying an acyl-group to the sn-2 position of the glycerol backbone. PA is then transferred to the inner mitochondrial membrane to continue cardiolipin synthesis. Fourth, magnesium-dependent phosphatidate cytidylyltransferase catalyzes the conversion of PA into CDP-diacylglycerol. Fifth, CDP-diacylglycerol--glycerol-3-phosphate 3-phosphatidyltransferase synthesizes phosphatidylglycerophosphate (PGP). Sixth, phosphatidylglycerophosphatase and protein-tyrosine phosphatase dephosphorylates PGP to form phosphatidylglycerol (PG). Last, cardiolipin synthase catalyzes the synthesis of cardiolipin by transferring a phosphatidyl group from a second CDP-diacylglycerol to PG. It requires a divalent metal cation cofactor.

References:
PMID 3027100, PMID 3755721, PMID 3015943, PMID 1721057, PMID 16682971, PMID 16141072